Ubiquinone and other terpenoid-quinone biosynthesis in Bacillus cereus AH1271
Subsystem of AGORA2 Bacillus cereus AH1271, a genome-scale metabolic model of Bacillus cereus AH1271, version 2.01. It holds 26 reactions and 16 genes.

reaction | equation | compartment | EC | gene rule | PMID
Chorismate pyruvate lyase | chorismate => 4-hydroxybenzoate + Pyruvate | cytosol | 4.1.3.40 | - | -
Hydroxybenzoate octaprenyltransferase | 4-hydroxybenzoate + all-trans-Octaprenyl diphosphate => 3-Octaprenyl-4-hydroxybenzoate + Diphosphate | cytosol | 2.5.1.39 | - | -
Octaprenyl-hydroxybenzoate decarboxylase | 3-Octaprenyl-4-hydroxybenzoate + H+ => 2-Octaprenylphenol + CO2 | cytosol | 4.1.1.- | - | -
2-Octaprenylphenol hydroxylase (anaerobic) | 2-Octaprenylphenol + 2 ATP + 3 H2O + NAD+ => 2-Octaprenyl-6-hydroxyphenol + 2 ADP + 3 H+ + NADH + 2 phosphate | cytosol | - | - | -
2-octaprenyl-6-hydroxyphenol methylase | 2-Octaprenyl-6-hydroxyphenol + S-Adenosyl-L-methionine => 2-Octaprenyl-6-methoxyphenol + S-Adenosyl-L-homocysteine + H+ | cytosol | 2.1.1.222, 2.1.1.64 | WP_000428860.1 or BCERE0028_RS05580 | -
2-octaprenyl-6-methoxyphenol hydroxylase (anaerobic) | 2-Octaprenyl-6-methoxyphenol + 2 ATP + 3 H2O + NAD+ => 2-Octaprenyl-6-methoxy-1,4-benzoquinol + 2 ADP + 3 H+ + NADH + 2 phosphate | cytosol | 1.14.13.- | - | -
2-Octaprenyl-6-methoxy-benzoquinol methylase | 2-Octaprenyl-6-methoxy-1,4-benzoquinol + S-Adenosyl-L-methionine => 2-Octaprenyl-3-methyl-6-methoxy- 1,4-benzoquinol + S-Adenosyl-L-homocysteine + H+ | cytosol | 2.1.1.201 | - | -
2-Octaprenyl-3-methyl-6-methoxy-1,4-benzoquinol hydroxylase (anaerobic) | 2-Octaprenyl-3-methyl-6-methoxy- 1,4-benzoquinol + 2 ATP + 3 H2O + NAD+ => 2-Octaprenyl-3-methyl-5-hydroxy-6-methoxy-1,4-benzoquinol + 2 ADP + 3 H+ + NADH + 2 phosphate | cytosol | 1.14.13.- | - | -
3-Dimethylubiquinonol 3-methyltransferase | 2-Octaprenyl-3-methyl-5-hydroxy-6-methoxy-1,4-benzoquinol + S-Adenosyl-L-methionine => S-Adenosyl-L-homocysteine + H+ + Ubiquinol-8 | cytosol | 2.1.1.64 | - | -
S-adenosylmethione,2-demthylmenaquinone methyltransferase (menaquinone 7) | S-Adenosyl-L-homocysteine + Menaquinol 7 + NADP+ => 2-Demethylmenaquinone 7 + S-Adenosyl-L-methionine + NADPH | cytosol | - | - | -
1,4-dihydroxy-2-naphthoate polyprenyltransferase | 2-Demethylmenaquinone 7 + CO2 + NADH + Diphosphate => 1,4-Dihydroxy-2-naphthoate + all-trans-Heptaprenyl diphosphate + NAD+ | cytosol | 2.5.1.74 | - | -
1,4-dihydroxy-2-naphthoate octaprenyltransferase (EC 2.5.1.74) | 1,4-Dihydroxy-2-naphthoate + Phytyl diphosphate <=> CO2 + Demethylphylloquinone + H+ + Diphosphate | cytosol | 2.5.1.74 | WP_000425753.1 | -
2-heptaprenyl-1,4-naphthoquinone methyltransferase (EC 2.1.1.163) | S-Adenosyl-L-methionine + Demethylphylloquinone <=> S-Adenosyl-L-homocysteine + H+ + phylloquinone | cytosol | 2.1.1.- | (BCERE0028_RS02775 or BCERE0028_RS15395) or (BCERE0028_RS05580 or WP_000428860.1) | -
1,4-dihydroxy-2-naphthoate octaprenyltransferase | 1,4-Dihydroxy-2-naphthoate + all-trans-Octaprenyl diphosphate => 2-Demethylmenaquinone 8 + CO2 + H+ + Diphosphate | cytosol | - | 526992.3.2441.peg | -
S-adenosylmethione:2-demthylmenaquinone methyltransferase (menaquinone 8) | 2-Demethylmenaquinone 8 + S-Adenosyl-L-methionine => S-Adenosyl-L-homocysteine + H+ + Menaquinone 8 | cytosol | - | BCERE0028_RS15395 or BCERE0028_RS02775 | -
1,4-dihydroxy-2-naphthoate octaprenyltransferase | 1,4-Dihydroxy-2-naphthoate + H+ + all-trans-Octaprenyl diphosphate => 2-Demethylmenaquinol 8 + CO2 + Diphosphate | cytosol | 2.5.1.74 | WP_000425753.1 | -
S-adenosylmethione:2-demthylmenaquinole methyltransferase (menaquinone 8) | 2-Demethylmenaquinol 8 + S-Adenosyl-L-methionine => S-Adenosyl-L-homocysteine + H+ + Menaquinol 8 | cytosol | 2.1.1.163 | - | -
2 succinyl 6 hydroxy 2 4 cyclohexadiene 1 carboxylate synthase | 2-Oxoglutarate + H+ + Isochorismate <=> 2-Succinyl-6-hydroxy-2,4-cyclohexadiene-1-carboxylate + CO2 + Pyruvate | cytosol | 4.2.99.20, 2.2.1.9 | - | -
O-succinylbenzoate-CoA synthase | 2-Succinyl-6-hydroxy-2,4-cyclohexadiene-1-carboxylate => H2O + o-Succinylbenzoate | cytosol | 4.2.1.- | 526992.3.2447.peg | -
o-succinylbenzoate-CoA ligase | ATP + CoA + o-Succinylbenzoate => AMP + Diphosphate + O-Succinylbenzoyl-CoA | cytosol | 6.2.1.26 | 526992.3.2446.peg | -
1,4-dihydroxy-2-naphthoyl-CoA synthase | H+ + O-Succinylbenzoyl-CoA => 1,4-Dihydroxy-2-naphthoyl-CoA + H2O | cytosol | - | BCERE0028_RS22535 or (BCERE0028_RS11615 or WP_000775443.1) | -
1,4-dihydroxy-2-naphthoyl-CoA hydrolase | 1,4-Dihydroxy-2-naphthoyl-CoA + H2O => CoA + 1,4-Dihydroxy-2-naphthoate + H+ | cytosol | - | 526992.3.2509.peg | -
naphthoate synthase | O-Succinylbenzoyl-CoA => CoA + 1,4-Dihydroxy-2-naphthoate | cytosol | 4.1.3.36 | 526992.3.2445.peg | -
isochorismate synthase | chorismate <=> Isochorismate | cytosol | 5.4.99.6 | 526992.3.2442.peg | -
2-succinyl-5-enolpyruvyl-6-hydroxy-3-cyclohexene-1-carboxylic-acid synthase | 2-Oxoglutarate + H+ + Isochorismate => 2-Succinyl-5-enolpyruvyl-6-hydroxy-3-cyclohexene-1-carboxylate + CO2 | cytosol | 2.2.1.9 | 526992.3.2443.peg | -
2-succinyl-6-hydroxy-2,4-cyclohexadiene-1-carboxylate synthase | 2-Succinyl-5-enolpyruvyl-6-hydroxy-3-cyclohexene-1-carboxylate => 2-Succinyl-6-hydroxy-2,4-cyclohexadiene-1-carboxylate + Pyruvate | cytosol | 4.2.99.20 | 526992.3.2444.peg | -

Genes: BCERE0028_RS15395, BCERE0028_RS02775, WP_000425753.1, 526992.3.2441.peg, BCERE0028_RS22535, BCERE0028_RS11615, WP_000775443.1, 526992.3.2442.peg, 526992.3.2509.peg, 526992.3.2445.peg, WP_000428860.1, BCERE0028_RS05580, 526992.3.2443.peg, 526992.3.2444.peg, 526992.3.2446.peg, 526992.3.2447.peg